One subsystem of Path2Models BMID000000141204, a genome-scale metabolic model of Staphylococcus epidermidis (strain ATCC 35984 / RP62A): 2 reactions and 1 gene.
The model assigns no subsystems; reactions are grouped by the KEGG pathway of their KEGG reaction, so a group may be only a fragment of its pathway. Arrows are two-way because the pipeline did not curate directions.

1. R07665, EC 1.14.13.-
   H2O + 3-hydroxybenzyl alcohol + NAD(+) ⇌ H(+) + NADH(2-) + 3-phenylphenol + dioxygen  (intracellular)
   Genes: SERP0200

2. R07663, EC 1.14.13.-
   dioxygen + toluene-4-sulfonate ⇌ sulfate + 4-methylphenol  (intracellular)
   Genes: SERP0200

Subsystem: Toluene degradation